Glyoxylate and dicarboxylate metabolism in Treponema succinifaciens (metagenomic species pangenome msp_0905c)
Subsystem of Gut microbiome atlas model msp_0905c, a genome-scale metabolic model of Treponema succinifaciens (metagenomic species pangenome msp_0905c). It holds 9 reactions.
The model file names no subsystems; reactions are grouped by the subsystem or pathway that their identifiers have in BiGG, VMH, KEGG or MetaCyc, so a group may be only a fragment of its pathway.

reaction | equation | compartment | EC | gene rule | PMID
rxn00328: 4-Hydroxy-2-oxoglutarate glyoxylate-lyase | 4-Hydroxy-2-oxoglutarate => Pyruvate + Glyoxalate | cytosol | 4.1.3.16, 4.1.1.3, 4.1.2.14 | - | -
rxn00324: Glycolate:NADP+ oxidoreductase | NADPH + Glyoxalate + H+ => NADP + Glycolate | cytosol | 1.1.1.79, 1.1.1.26 | - | -
rxn00333: (S)-2-Hydroxy-acid:oxygen 2-oxidoreductase | O2 + Glycolate => H2O2 + Glyoxalate | cytosol | 1.1.3.15 | - | -
rxn00512: Glycolate:NAD+ oxidoreductase | NADH + Glyoxalate + H+ => NAD + Glycolate | cytosol | 1.1.1.26, 1.1.1.29 | - | -
rxn00980: 2-Phosphoglycolate phosphohydrolase | H2O + 2-Phosphoglycolate => Phosphate + H+ + Glycolate | cytosol | 3.1.3.18 | - | -
rxn01280: (R)-Glycerate:NAD+ oxidoreductase | NADH + H+ + Tartronate semialdehyde => NAD + Glycerate | cytosol | 1.1.1.60 | - | -
rxn01281: (R)-Glycerate:NADP+ oxidoreductase | NADPH + H+ + Tartronate semialdehyde => NADP + Glycerate | cytosol | 1.1.1.60 | - | -
rxn01305: Glycol:NAD+ oxidoreductase | NAD + 1,2-Ethanediol <=> NADH + H+ + Glycolaldehyde | cytosol | 1.1.1.77 | - | -
rxn12822: L-Glutamate:ferredoxin oxidoreductase (transaminating) | 2-Oxoglutarate + L-Glutamine + 2 H+ + 2 Reducedferredoxin => 2 L-Glutamate + 2 Oxidizedferredoxin | cytosol | 1.4.7.1 | - | -